# Nicotine addiction - Pteropus vampyrus (Indian flying fox)
KEGG pathway pgig05033
Organism: Pteropus vampyrus (Indian flying fox) (Eukaryotes > Animals > Mammals > Chiroptera)
Derived from the reference map by orthology, which does not show that the pathway is active here.
Class: Human Diseases > Substance dependence

## Interactions and regulation (reference wiring, genes placed by orthology)
Key: -> activation, -| inhibition, => induced expression, =| repressed expression, --- binding, -+- dissociation, ..> indirect effect, -/- lost interaction, ... state change.
Acetylcholine -> CHRNA6
Nicotine --- CHRNA6
4-Aminobutanoate -> GABRA2 group (GABRA2, GABRA4, GABRA5, GABRA3, GABRA1, GABRA6, GABRB1, GABRB3, GABRB2, GABRG1, GABRG3, GABRG2, GABRD, GABRE, GABRR2, GABRR1, GABRR3, 120614232 [GABRQ], 120614810 [GABRP])
Acetylcholine -> CHRNA4/CHRNB2
Nicotine --- CHRNA4/CHRNB2
Acetylcholine -> 120595320 [CHRNA7]
Nicotine -> 120595320 [CHRNA7]
L-Glutamate -> GRIN1 group (GRIN1, GRIN2A, GRIN2B, GRIN2C, GRIN2D, GRIN3A, GRIN3B); GRIA1 group (GRIA1, GRIA2, GRIA3, GRIA4)

## Genes
CACNA1A (120618508): LOW QUALITY PROTEIN: voltage-dependent P/Q-type calcium channel subunit alpha-1A [K04344]
CHRNA4 (120603930): neuronal acetylcholine receptor subunit alpha-4 isoform X1 [K04806]
CHRNA6 (120595399): neuronal acetylcholine receptor subunit alpha-6 [K04808]
120595320: LOW QUALITY PROTEIN: neuronal acetylcholine receptor subunit alpha-7-like [K04809]
CHRNB2 (120592224): neuronal acetylcholine receptor subunit beta-2 [K04813]
CACNA1B (120599733): voltage-dependent N-type calcium channel subunit alpha-1B [K04849]
GABRA2 (120588026): gamma-aminobutyric acid receptor subunit alpha-2 [K05175]
GABRA4 (120588027): gamma-aminobutyric acid receptor subunit alpha-4 isoform X1 [K05175]
GABRA5 (120595309): gamma-aminobutyric acid receptor subunit alpha-5 [K05175]
GABRA3 (120611496): gamma-aminobutyric acid receptor subunit alpha-3 [K05175]
GABRA1 (120613444): gamma-aminobutyric acid receptor subunit alpha-1 isoform X1 [K05175]
GABRA6 (120614387): gamma-aminobutyric acid receptor subunit alpha-6 [K05175]
GABRB1 (120588030): gamma-aminobutyric acid receptor subunit beta-1 isoform X1 [K05181]
GABRB3 (120595319): gamma-aminobutyric acid receptor subunit beta-3 [K05181]
GABRB2 (120614382): gamma-aminobutyric acid receptor subunit beta-2 isoform X1 [K05181]
GABRD (120614129): gamma-aminobutyric acid receptor subunit delta [K05184]
GABRE (120611497): gamma-aminobutyric acid receptor subunit epsilon [K05185]
GABRG1 (120588363): gamma-aminobutyric acid receptor subunit gamma-1 isoform X1 [K05186]
GABRG3 (120595340): gamma-aminobutyric acid receptor subunit gamma-3 [K05186]
GABRG2 (120614396): gamma-aminobutyric acid receptor subunit gamma-2 isoform X1 [K05186]
120614810: gamma-aminobutyric acid receptor subunit pi isoform X1 [K05189]
GABRR2 (120594948): gamma-aminobutyric acid receptor subunit rho-2 isoform X1 [K05190]
GABRR1 (120594952): LOW QUALITY PROTEIN: gamma-aminobutyric acid receptor subunit rho-1 [K05190]
GABRR3 (120615923): gamma-aminobutyric acid receptor subunit rho-3 [K05190]
120614232: gamma-aminobutyric acid receptor subunit theta-like [K05192]
GRIA1 (120581606): glutamate receptor 1 isoform X1 [K05197]
GRIA2 (120613443): glutamate receptor 2 isoform X1 [K05198]
GRIA3 (120612223): glutamate receptor 3 isoform X1 [K05199]
GRIA4 (120599657): glutamate receptor 4 isoform X1 [K05200]
GRIN1 (120599777): glutamate receptor ionotropic, NMDA 1 [K05208]
GRIN2A (120620377): glutamate receptor ionotropic, NMDA 2A [K05209]
GRIN2B (120613742): glutamate receptor ionotropic, NMDA 2B [K05210]
GRIN2C (120600167): glutamate receptor ionotropic, NMDA 2C [K05211]
GRIN2D (120606995): LOW QUALITY PROTEIN: glutamate receptor ionotropic, NMDA 2D [K05212]
GRIN3A (120596949): glutamate receptor ionotropic, NMDA 3A isoform X1 [K05213]
GRIN3B (120583644): glutamate receptor ionotropic, NMDA 3B [K05214]
SLC17A6 (120604265): MFS transporter, ACS family, solute carrier family 17 (sodium-dependent inorganic phosphate cotransporter), member 6/7/8 [K12302]
SLC17A8 (120614977): MFS transporter, ACS family, solute carrier family 17 (sodium-dependent inorganic phosphate cotransporter), member 6/7/8 [K12302]
SLC17A7 (120615554): MFS transporter, ACS family, solute carrier family 17 (sodium-dependent inorganic phosphate cotransporter), member 6/7/8 [K12302]
SLC32A1 (120603327): vesicular inhibitory amino acid transporter [K15015]
